One subsystem of AGORA2 Bacillus cereus BAG1X1 1, a genome-scale metabolic model of Bacillus cereus BAG1X1 1, version 2.01: 5 reactions and 9 genes.

reaction | equation | compartment | EC | gene rule | PMID
Propanoate:CoA ligase (AMP-forming) irreversible | ATP + H+ + Propionate → Propinol adenylate + Diphosphate | cytosol | - | ICC_RS04415 | -
Propinol Adenylate:Coa Ligase (AMP-Forming) Ec:6.2.1.17 Ec:6.2.1.1 | Propinol adenylate + CoA ⇌ AMP + H+ + Propanoyl-CoA | cytosol | 6.2.1.17 | ICC_RS04415 | -
ATP:(R)-Glycerate 3-Phosphotransferase Ec:2.7.1.31 | ATP + D-glycerate → 3-Phospho-D-glycerate + ADP + H+ | cytosol | 2.7.1.31 | ICC_RS14255 or ICC_RS20650 or ICC_RS29420 or ICC_RS16275 or WP_016084013.1 or ICC_RS31095 or ICC_RS23410 | -
Isocitrate:NADP+ Oxidoreductase (Decarboxylating) Ec:1.1.1.42 | Isocitrate + NADP+ ⇌ oxalatosuccinate(3-) + H+ + NADPH | cytosol | 1.1.1.42 | ICC_RS04765 | -
Oxalosuccinate:NADP+ Oxidoreductase (Decarboxylating) Ec:1.1.1.42 | oxalatosuccinate(3-) + H+ → 2-Oxoglutarate + CO2 | cytosol | 1.1.1.42 | ICC_RS04765 | -

Subsystem: Unassigned